AGORA2 Staphylococcus aureus subsp aureus 21209: Phenylalanine metabolism
Organism: Staphylococcus aureus subsp aureus 21209
11 reactions and 12 genes.

reaction | equation | compartment | EC | gene rule | PMID
3-deoxy-D-arabino-heptulosonate 7-phosphate synthetase | D-Erythrose 4-phosphate + H2O + Phosphoenolpyruvate -> 2-Dehydro-3-deoxy-D-arabino-heptonate 7-phosphate + phosphate | cytosol | 4.1.2.15 | SA21209_RS04050 and unknown genes | -
3-dehydroquinate synthase | 2-Dehydro-3-deoxy-D-arabino-heptonate 7-phosphate -> 3-Dehydroquinate + phosphate | cytosol | 4.2.3.4 | SA21209_RS04230 | -
3-dehydroquinate dehydratase, irreversible | 3-Dehydroquinate -> 3-Dehydroshikimate + H2O | cytosol | 4.2.1.10 | SA21209_RS11795 | -
shikimate dehydrogenase | 3-Dehydroshikimate + H+ + NADPH <-> NADP+ + Shikimate | cytosol | 1.1.1.25 | SA21209_RS10020 | -
shikimate kinase | ATP + Shikimate -> ADP + H+ + Shikimate 5-phosphate | cytosol | 2.7.1.71 | 904735.3.640_1.peg | -
3-phosphoshikimate 1-carboxyvinyltransferase | Phosphoenolpyruvate + Shikimate 5-phosphate <-> 5-O-(1-Carboxyvinyl)-3-phosphoshikimate + phosphate | cytosol | 2.5.1.19 | 904735.3.121_6.peg | -
chorismate synthase | 5-O-(1-Carboxyvinyl)-3-phosphoshikimate -> chorismate + phosphate | cytosol | 4.2.3.5 | 904735.3.123_9.peg | -
chorismate mutase | chorismate -> Prephenate | cytosol | 5.4.99.5 | 904735.3.87_10.peg | -
L-arogenate:2-oxoglutarate aminotransferase | L-Arogenate + Oxaloacetate <-> L-aspartate + Prephenate | cytosol | 2.6.1.57 | 904735.3.1385_17.peg or 904735.3.2364_21.peg or 904735.3.934_21.peg | -
prephenate dehydratase | H+ + Prephenate -> CO2 + H2O + keto-phenylpyruvate | cytosol | 4.2.1.51 | 904735.3.2343_13.peg | -
Phenylalanine Transaminase | 2-Oxoglutarate + L-phenylalanine <-> L-glutamate + keto-phenylpyruvate | cytosol | 2.6.1.1, 2.6.1.42, 2.6.1.5, 2.6.1.57, 2.6.1.58, 2.6.1.9 | 904735.3.1385_17.peg or 904735.3.2364_21.peg or 904735.3.934_21.peg | -